One subsystem of KBase model GCF_000017705.1, a genome-scale metabolic model of Vibrio campbellii ATCC BAA-1116: 4 reactions and 4 genes.
The model file names no subsystems; reactions are grouped by the subsystem or pathway that their identifiers have in BiGG, VMH, KEGG or MetaCyc, so a group may be only a fragment of its pathway.

- ATP + D-fructose-1-phosphate <=> ADP + H+ + D-fructose-1,6-bisphosphate in the cytosol. ATP:D-fructose-1-phosphate 6-phosphotransferase (EC 2.7.1.56), encoded by VIBHAR_RS22730.
- D-fructose-1-phosphate <=> Glycerone-phosphate + D-Glyceraldehyde in the cytosol. D-Fructose 1-phosphate D-glyceraldehyde-3-phosphate-lyase (EC 4.1.2.13), encoded by VIBHAR_RS16680.
- D-mannose-6-phosphate <=> D-Mannose1-phosphate in the cytosol. D-Mannose 6-phosphate 1,6-phosphomutase (EC 5.4.2.8), encoded by VIBHAR_RS03310.
- GDP + D-Mannose1-phosphate <=> Phosphate + GDP-mannose in the cytosol. GDP:D-mannose-1-phosphate guanylyltransferase (EC 2.7.7.22), encoded by VIBHAR_RS03305.

Subsystem: Fructose and mannose metabolism